Reactions with no subsystem in Homo sapiens (part 67 of 103)
Subsystem of ecHuman-isozyme (HanhanXioyoge/ECOMAP), a genome-scale metabolic model of Homo sapiens. It holds 23914 reactions and 2328 genes.

15748. MAR02145_EXP_3, EC 1.14.13.-
   24-oxo-1alpha,25-dihydroxyvitamin D3 + H+ + NADPH + O2 → 24-oxo-1alpha,23,25-trihydroxyvitamin D3 + H2O + NADP+  (mitochondria)
   Genes: CYP4V2

15749. MAR02143_EXP_2, EC 1.14.13.-
   calcitetrol + H+ + NADPH + O2 → 24-oxo-1alpha,25-dihydroxyvitamin D3 + 2 H2O + NADP+  (mitochondria)
   Genes: CYP2E1

15750. MAR02143_EXP_3, EC 1.14.13.-
   calcitetrol + H+ + NADPH + O2 → 24-oxo-1alpha,25-dihydroxyvitamin D3 + 2 H2O + NADP+  (mitochondria)
   Genes: CYP4V2

15751. MAR02767, EC 3.4.24.16
   (24R)-24,25-dihydroxycalciol + H+ + NADH + O2 → 23S,25,26-trihydroxyvitamin D3 + H2O + NAD+  (mitochondria)
   Genes: CYP24A1

15752. MAR02134_EXP_1, EC 1.14.13.-
   23S,25,26-trihydroxyvitamin D3 + O2 → 25-hydroxyvitamin D3-26,23-lactol + H2O2  (mitochondria)
   Genes: COQ6

15753. MAR02136_EXP_1, EC 1.14.13.-
   25-hydroxyvitamin D3-26,23-lactol + O2 → 25-hydroxyvitamin D3-26,23-lactone + H2O2  (mitochondria)
   Genes: COQ6

15754. MAR02136_EXP_2, EC 1.14.13.-
   25-hydroxyvitamin D3-26,23-lactol + O2 → 25-hydroxyvitamin D3-26,23-lactone + H2O2  (mitochondria)
   Genes: CYP2E1

15755. MAR02136_EXP_3, EC 1.14.13.-
   25-hydroxyvitamin D3-26,23-lactol + O2 → 25-hydroxyvitamin D3-26,23-lactone + H2O2  (mitochondria)
   Genes: CYP4V2

15756. MAR02134_EXP_2, EC 1.14.13.-
   23S,25,26-trihydroxyvitamin D3 + O2 → 25-hydroxyvitamin D3-26,23-lactol + H2O2  (mitochondria)
   Genes: CYP2E1

15757. MAR02134_EXP_3, EC 1.14.13.-
   23S,25,26-trihydroxyvitamin D3 + O2 → 25-hydroxyvitamin D3-26,23-lactol + H2O2  (mitochondria)
   Genes: CYP4V2

15758. MAR08006
   (24R)-24,25-dihydroxycalciol + H+ + NADPH + O2 → calcitetrol + H2O + NADP+  (mitochondria)

15759. calcidiol,adrenodoxin:oxygen oxidoreductase (1-hydroxylating)
   calcidiol + H+ + NADPH + O2 → calcitriol + H2O + NADP+  (mitochondria)
   Genes: LRP2 and CUBN and CYP27B1 and GC

15760. calcitriol,adrenodoxin:oxygen oxidoreductase (24-hydroxylating), EC 1.14.13.126
   calcitriol + H+ + NADPH + O2 → calcitetrol + H2O + NADP+  (mitochondria)
   Genes: CYP24A1

15761. MAR02132_EXP_1, EC 1.14.13.-
   23s,25-dihydroxyvitamin D3 + H+ + NADH + O2 → 23S,25,26-trihydroxyvitamin D3 + H2O + NAD+  (mitochondria)
   Genes: COQ6

15762. MAR02132_EXP_2, EC 1.14.13.-
   23s,25-dihydroxyvitamin D3 + H+ + NADH + O2 → 23S,25,26-trihydroxyvitamin D3 + H2O + NAD+  (mitochondria)
   Genes: CYP2E1

15763. MAR02132_EXP_3, EC 1.14.13.-
   23s,25-dihydroxyvitamin D3 + H+ + NADH + O2 → 23S,25,26-trihydroxyvitamin D3 + H2O + NAD+  (mitochondria)
   Genes: CYP4V2

15764. calciol,NADPH-hemoprotein reductase:oxygen oxidoreductase (25-hydroxylating), EC 1.14.13.-
   H+ + NADPH + O2 + vitamin D3 → calcidiol + H2O + NADP+  (mitochondria)
   Genes: CYP27A1

15765. 2-Deoxyguanosine 5-Triphosphate Pyrophosphohydrolase, EC 3.6.1.19
   dGTP + H2O → dGMP + H+ + PPi  (extracellular)
   Genes: ITPA

15766. D-Galactosyl-N-Acetyl-D-Galactosaminyl- (N-Acetylneuraminyl)-D- Galactosyl-D-Glucosylceramide Galactohydrolase, EC 3.2.1.23
   GM1 + H2O → galactose + GM2  (extracellular)
   Genes: GLB1

15767. Hexosaminidase A, Plasma Membrane
   GM2 + H2O → GM3 + N-acetylgalactosamine  (extracellular)
   Genes: HEXB and GM2A and HEXA

15768. Sialidase, Plasma Membrane (Neu3)
   GM3 + H2O → N-acetylneuraminate + Galactosyl Glucosyl Ceramide  (extracellular)
   Genes: NEU3

15769. Beta-Galactosidase, Plasma Membrane
   H2O + Galactosyl Glucosyl Ceramide → galactose + glucosylceramide pool  (extracellular)
   Genes: GLB1

15770. Beta-Glucosidase, Plasma Membrane (Gba2)
   glucosylceramide pool + H2O → ceramide pool + glucose  (extracellular)
   Genes: GBA2

15771. N-Acylsphingosine Galactosyltransferase, EC 2.4.1.47
   ceramide pool + UDP-galactose → D-galactosyl-N-acylsphingosine + H+ + UDP  (extracellular)

15772. Sphingomyelin Synthase 2
   ceramide pool + PC-LD pool → 1,2-diacylglycerol-LD-PC pool + SM pool  (extracellular)
   Genes: SGMS2

15773. Alpha-N-Acetylneuraminate Alpha-2, 8-Sialyltransferase
   CMP-N-acetylneuraminate + GM3 → CMP + GD3 + H+  (extracellular)
   Genes: ST8SIA4

15774. Sialidase, Plasma Membrane (Neu3)
   GD3 + H2O → GM3 + N-acetylneuraminate  (extracellular)
   Genes: NEU3

15775. MAR02408_EXP_1, EC 1.3.3.6
   (6Z,9Z,12Z,15Z,18Z)-tetracosapentaenoyl-CoA + FAD → FADH2 + trans-2-all-cis-6,9,12,15,18-tetracosahexaenoyl-CoA  (peroxisome)
   Genes: ACOX3

15776. MAR02409, EC 4.2.1.17
   H2O + trans-2-all-cis-6,9,12,15,18-tetracosahexaenoyl-CoA → 3(S)-hydroxy-tetracosa-6,9,12,15,18-all-cis-pentaenoyl-CoA  (peroxisome)
   Genes: HADHA and EHHADH and ECI1 and ECI2

15777. MAR02410, EC 1.1.1.35, 1.1.1.211
   3(S)-hydroxy-tetracosa-6,9,12,15,18-all-cis-pentaenoyl-CoA + NAD+ → 3-oxo-all-cis-6,9,12,15,18-tetracosapentaenoyl-CoA + H+ + NADH  (peroxisome)
   Genes: ACAA1 and EHHADH and HSD17B4

15778. MAR02408_EXP_2, EC 1.3.3.6
   (6Z,9Z,12Z,15Z,18Z)-tetracosapentaenoyl-CoA + FAD → FADH2 + trans-2-all-cis-6,9,12,15,18-tetracosahexaenoyl-CoA  (peroxisome)
   Genes: ACOX1

15779. Phosphatidylethanolamine N-Methyltransferase, EC 2.1.1.17
   SAM + Phosphatidyl-N-Methylethanolamine → 2 H+ + SAH + Phosphatidyl-N-Dimethylethanolamine  (mitochondria)
   Genes: PEMT

15780. Phosphatidylethanolamine N-Methyltransferase, EC 2.1.1.17
   SAM + Phosphatidyl-N-Dimethylethanolamine → PC-LD pool + SAH  (mitochondria)
   Genes: PEMT

15781. Phosphatidylethanolamine N-Methyltransferase, EC 2.1.1.17
   SAM + Phosphatidyl-N-Methylethanolamine → 2 H+ + SAH + Phosphatidyl-N-Dimethylethanolamine  (endoplasmic reticulum)
   Genes: PEMT

15782. Phosphatidylethanolamine N-Methyltransferase, EC 2.1.1.17
   SAM + Phosphatidyl-N-Dimethylethanolamine → PC-LD pool + SAH  (endoplasmic reticulum)
   Genes: PEMT

15783. MAR02494
   eicosanoyl-CoA + H+ + malonyl-CoA → 3-oxodocosanoyl-CoA + CO2 + CoA  (extracellular)
   Genes: LOXL2

15784. MAR02510_EXP_1, EC 1.3.3.6
   (6Z,9Z,12Z,15Z,18Z,21Z)-tetracosahexaenoyl-CoA + FAD → delta2-THA-CoA + FADH2  (peroxisome)
   Genes: ACOX3

15785. MAR02511, EC 4.2.1.17
   delta2-THA-CoA + H2O → 3-hydroxy-THA-CoA  (peroxisome)
   Genes: HADHA and EHHADH and ECI1 and ECI2

15786. MAR02512, EC 1.1.1.35, 1.1.1.211
   3-hydroxy-THA-CoA + NAD+ → 3-keto-THA-CoA + H+ + NADH  (peroxisome)
   Genes: ACAA1 and EHHADH and HSD17B4

15787. (4Z,7Z,10Z,13Z,16Z,19Z)-docosahexaenoyl-CoA:acetyl-CoA C-acyltransferase, EC 2.3.1.16
   3-keto-THA-CoA + CoA → (4Z,7Z,10Z,13Z,16Z,19Z)-docosahexaenoyl-CoA + acetyl-CoA  (peroxisome)
   Genes: ACAA1 and MYO5B

15788. MAR02510_EXP_2, EC 1.3.3.6
   (6Z,9Z,12Z,15Z,18Z,21Z)-tetracosahexaenoyl-CoA + FAD → delta2-THA-CoA + FADH2  (peroxisome)
   Genes: ACOX1

15789. MAR02555_EXP_1, EC 1.14.13.30
   H+ + leukotriene B5 + NADPH + O2 → 20-hydroxy-LTB5 + H2O + NADP+  (endoplasmic reticulum)
   Genes: CYP4F11

15790. MAR02555_EXP_2, EC 1.14.13.30
   H+ + leukotriene B5 + NADPH + O2 → 20-hydroxy-LTB5 + H2O + NADP+  (endoplasmic reticulum)
   Genes: CYP4F22

15791. MAR02555_EXP_3, EC 1.14.13.30
   H+ + leukotriene B5 + NADPH + O2 → 20-hydroxy-LTB5 + H2O + NADP+  (endoplasmic reticulum)
   Genes: CYP4F2

15792. MAR02555_EXP_4, EC 1.14.13.30
   H+ + leukotriene B5 + NADPH + O2 → 20-hydroxy-LTB5 + H2O + NADP+  (endoplasmic reticulum)
   Genes: CYP4F8

15793. MAR02555_EXP_5, EC 1.14.13.30
   H+ + leukotriene B5 + NADPH + O2 → 20-hydroxy-LTB5 + H2O + NADP+  (endoplasmic reticulum)
   Genes: CYP4F3

15794. MAR02565, EC 1.13.11.34
   EPA + O2 → 5(S)-HpEPE  (nucleus)
   Genes: ALOX5

15795. MAR02566_EXP_1, EC 1.14.99.1
   EPA + O2 → 15(R)-HpEPE  (nucleus)
   Genes: PTGS2

15796. (reversible)
   15(R)-HpEPE + 2 H+ → 15(R)-HEPE + H2O  (nucleus)

15797. MAR02567
   15(R)-HEPE + H2O → 15(R)-HpEPE + 2 H+  (nucleus)

15798. MAR02568, EC 1.13.11.34
   15(R)-HEPE + O2 → 5(S),6(S)-epoxy-15(R)-HEPE + H2O  (nucleus)
   Genes: ALOX5

15799. MAR02566_EXP_2, EC 1.14.99.1
   EPA + O2 → 15(R)-HpEPE  (nucleus)
   Genes: PTGS1

15800. MAR02576_EXP_1, EC 1.14.99.1
   EPA + O2 → 15(R)-HpEPE  (peroxisome)
   Genes: PTGS2

15801. (reversible)
   15(R)-HpEPE + 2 H+ → 15(R)-HEPE + H2O  (peroxisome)

15802. MAR02577
   15(R)-HEPE + H2O → 15(R)-HpEPE + 2 H+  (peroxisome)

15803. MAR02578, EC 1.13.11.34
   15(R)-HEPE + O2 → 5(S),6(S)-epoxy-15(R)-HEPE + H2O  (peroxisome)
   Genes: ALOX5

15804. MAR02579_EXP_1, EC 3.3.2.9, 3.3.2.10
   5(S),6(S)-epoxy-15(R)-HEPE + H2O → 15-epi-lipoxin A5  (peroxisome)
   Genes: EPHX2

15805. MAR02579_EXP_2, EC 3.3.2.9, 3.3.2.10
   5(S),6(S)-epoxy-15(R)-HEPE + H2O → 15-epi-lipoxin A5  (peroxisome)
   Genes: EPHX1

15806. MAR02580_EXP_1, EC 3.3.2.9, 3.3.2.10
   5(S),6(S)-epoxy-15(R)-HEPE + H2O → 15-epi-lipoxin B5  (peroxisome)
   Genes: EPHX2

15807. MAR02580_EXP_2, EC 3.3.2.9, 3.3.2.10
   5(S),6(S)-epoxy-15(R)-HEPE + H2O → 15-epi-lipoxin B5  (peroxisome)
   Genes: EPHX1

15808. MAR02576_EXP_2, EC 1.14.99.1
   EPA + O2 → 15(R)-HpEPE  (peroxisome)
   Genes: PTGS1

15809. MAR02582_EXP_1, EC 1.14.99.1
   EPA + H+ + NADPH + 2 O2 → H2O + NADP+ + PGH3  (nucleus)
   Genes: PTGS2

15810. MAR02584_EXP_1, EC 5.3.99.3
   PGH3 → prostaglandin E3  (nucleus)
   Genes: PTGES3

15811. (reversible), EC 5.3.99.3
   prostaglandin E3 → PGH3  (nucleus)
   Genes: PTGES3

15812. MAR02584_EXP_2, EC 5.3.99.3
   PGH3 → prostaglandin E3  (nucleus)
   Genes: PTGES2

15813. (reversible), EC 5.3.99.3
   prostaglandin E3 → PGH3  (nucleus)
   Genes: PTGES2

15814. MAR02584_EXP_3, EC 5.3.99.3
   PGH3 → prostaglandin E3  (nucleus)
   Genes: PTGES

15815. (reversible), EC 5.3.99.3
   prostaglandin E3 → PGH3  (nucleus)
   Genes: PTGES

15816. MAR02582_EXP_2, EC 1.14.99.1
   EPA + H+ + NADPH + 2 O2 → H2O + NADP+ + PGH3  (nucleus)
   Genes: PTGS1

15817. MAR02582_EXP_3, EC 1.14.99.1
   EPA + H+ + NADPH + 2 O2 → H2O + NADP+ + PGH3  (nucleus)
   Genes: TBCB

15818. Peroxidase, EC 1.11.1.7
   3 H2O2 + 2 Cyanosulfurous Acid Anion → 6 H+ + 2 H2O + 2 sulfite + 2 Cyanate  (cytosol)
   Genes: TPO

15819. Peroxidase, EC 1.11.1.7
   3 H2O2 + 2 Cyanosulfurous Acid Anion → 6 H+ + 2 H2O + 2 sulfite + 2 Cyanate  (cytosol)
   Genes: PRDX6

15820. Peroxidase, EC 1.11.1.7
   3 H2O2 + 2 Cyanosulfurous Acid Anion → 6 H+ + 2 H2O + 2 sulfite + 2 Cyanate  (extracellular)
   Genes: LPO

15821. Peroxidase, EC 1.11.1.7
   3 H2O2 + 2 Cyanosulfurous Acid Anion → 6 H+ + 2 H2O + 2 sulfite + 2 Cyanate  (lysosome)
   Genes: MPO

15822. Peroxidase, EC 1.11.1.7
   3 H2O2 + 2 Cyanosulfurous Acid Anion → 6 H+ + 2 H2O + 2 sulfite + 2 Cyanate  (lysosome)
   Genes: PRDX6

15823. Peroxidase, EC 1.11.1.7
   3 H2O2 + 2 Cyanosulfurous Acid Anion → 6 H+ + 2 H2O + 2 sulfite + 2 Cyanate  (nucleus)
   Genes: MPO

15824. MAR02723, EC 2.4.1.17
   17alpha-hydroxyprogesterone + NADPH + O2 → 4-androstene-3,17-dione + acetate + H2O + NADP+  (mitochondria)
   Genes: CYP17A1

15825. MAR02745_EXP_1, EC 2.3.1.7
   CoA + linoleic-carnitine → L-carnitine + linoleoyl-CoA  (mitochondria)
   Genes: CRAT

15826. Beta Oxidation of Fatty Acid, EC 4.2.1.74
   5 CoA + 3 FAD + 5 H2O + linoleoyl-CoA + 5 NAD+ → 5 acetyl-CoA + 3 FADH2 + 5 H+ + 5 NADH + octanoyl-CoA  (mitochondria)
   Genes: ACADM

15827. Beta Oxidation of Fatty Acid, EC 4.2.1.74
   5 CoA + 3 FAD + 5 H2O + linoleoyl-CoA + 5 NAD+ → 5 acetyl-CoA + 3 FADH2 + 5 H+ + 5 NADH + octanoyl-CoA  (mitochondria)
   Genes: ACADS

15828. MAR03275_EXP_1, EC 1.3.8.7, 1.3.8.8, 1.3.8.9, 1.3.99.-
   FAD + linoleoyl-CoA → FADH2 + trans,cis,cis-2,9,12-octadecatrienoyl-CoA  (mitochondria)
   Genes: ACADVL

15829. MAR03277, EC 4.2.1.17
   H2O + trans,cis,cis-2,9,12-octadecatrienoyl-CoA → (3S)-3-hydroxylinoleoyl-CoA  (mitochondria)
   Genes: HADHA

15830. MAR03278, EC 1.1.1.35, 1.1.1.211
   (3S)-3-hydroxylinoleoyl-CoA + NAD+ → 3-oxolinoleoyl-CoA + H+ + NADH  (mitochondria)
   Genes: HSD17B10 and HADHA and HADH

15831. MAR03279, EC 2.3.1.16, 1.1.1.211
   3-oxolinoleoyl-CoA + CoA → acetyl-CoA + cis,cis-palmito-7,10-dienoyl-CoA  (mitochondria)
   Genes: HADHA and HADHB and ACAA2

15832. MAR03280_EXP_1, EC 1.3.8.7, 1.3.8.8, 1.3.8.9, 1.3.99.-
   cis,cis-palmito-7,10-dienoyl-CoA + FAD → FADH2 + trans,cis,cis-2,7,10-hexadecatrienoyl-CoA  (mitochondria)
   Genes: ACADVL

15833. MAR03280_EXP_2, EC 1.3.8.7, 1.3.8.8, 1.3.8.9, 1.3.99.-
   cis,cis-palmito-7,10-dienoyl-CoA + FAD → FADH2 + trans,cis,cis-2,7,10-hexadecatrienoyl-CoA  (mitochondria)
   Genes: ACADL

15834. MAR03280_EXP_3, EC 1.3.8.7, 1.3.8.8, 1.3.8.9, 1.3.99.-
   cis,cis-palmito-7,10-dienoyl-CoA + FAD → FADH2 + trans,cis,cis-2,7,10-hexadecatrienoyl-CoA  (mitochondria)
   Genes: ACADM

15835. MAR03280_EXP_4, EC 1.3.8.7, 1.3.8.8, 1.3.8.9, 1.3.99.-
   cis,cis-palmito-7,10-dienoyl-CoA + FAD → FADH2 + trans,cis,cis-2,7,10-hexadecatrienoyl-CoA  (mitochondria)
   Genes: ACAD9

15836. MAR03275_EXP_2, EC 1.3.8.7, 1.3.8.8, 1.3.8.9, 1.3.99.-
   FAD + linoleoyl-CoA → FADH2 + trans,cis,cis-2,9,12-octadecatrienoyl-CoA  (mitochondria)
   Genes: ACADL

15837. MAR03275_EXP_3, EC 1.3.8.7, 1.3.8.8, 1.3.8.9, 1.3.99.-
   FAD + linoleoyl-CoA → FADH2 + trans,cis,cis-2,9,12-octadecatrienoyl-CoA  (mitochondria)
   Genes: ACADM

15838. MAR03275_EXP_4, EC 1.3.8.7, 1.3.8.8, 1.3.8.9, 1.3.99.-
   FAD + linoleoyl-CoA → FADH2 + trans,cis,cis-2,9,12-octadecatrienoyl-CoA  (mitochondria)
   Genes: ACAD9

15839. Fatty Acid Beta Oxidation (C18:2->C18:2Oh), Mitochondrial
   FAD + H2O + linoleoyl-CoA → FADH2 + 3-Hydroxyoctadecadienoyl Coenzyme A  (mitochondria)
   Genes: ACADVL and HADHA

15840. MAR02745_EXP_2, EC 2.3.1.7
   CoA + linoleic-carnitine → L-carnitine + linoleoyl-CoA  (mitochondria)
   Genes: CPT2

15841. MAR02751, EC 2.4.1.17
   17alpha-hydroxypregnenolone + NADPH + O2 → acetate + dehydroepiandrosterone + H2O + NADP+  (mitochondria)
   Genes: CYP17A1

15842. Long-Chain-Fatty-Acid- Coenzyme A Ligase, EC 6.2.1.3
   ATP + CoA + linoleate → AMP + linoleoyl-CoA + PPi  (mitochondria)
   Genes: ACSL4

15843. Long-Chain-Fatty-Acid- Coenzyme A Ligase, EC 6.2.1.3
   ATP + CoA + linoleate → AMP + linoleoyl-CoA + PPi  (mitochondria)
   Genes: ACSL3

15844. Long-Chain-Fatty-Acid- Coenzyme A Ligase, EC 6.2.1.3
   ATP + CoA + linoleate → AMP + linoleoyl-CoA + PPi  (mitochondria)
   Genes: ACSL1

15845. Long-Chain-Fatty-Acid- Coenzyme A Ligase, EC 6.2.1.3
   ATP + CoA + linoleate → AMP + linoleoyl-CoA + PPi  (mitochondria)
   Genes: ACSL6

15846. Long-Chain-Fatty-Acid- Coenzyme A Ligase, EC 6.2.1.3
   ATP + CoA + linoleate → AMP + linoleoyl-CoA + PPi  (mitochondria)
   Genes: ACSL5

15847. Long-Chain-Fatty-Acid- Coenzyme A Ligase, EC 6.2.1.3
   ATP + CoA + linoleate → AMP + linoleoyl-CoA + PPi  (peroxisome)
   Genes: ACSL4

15848. MAR02804_EXP_1, EC 1.3.99.13, 1.3.3.6
   FAD + linoleoyl-CoA → FADH2 + trans,cis,cis-2,9,12-octadecatrienoyl-CoA  (peroxisome)
   Genes: ACOX3

15849. (reversible), EC 1.3.99.13, 1.3.3.6
   FADH2 + trans,cis,cis-2,9,12-octadecatrienoyl-CoA → FAD + linoleoyl-CoA  (peroxisome)
   Genes: ACOX3

15850. MAR02804_EXP_2, EC 1.3.99.13, 1.3.3.6
   FAD + linoleoyl-CoA → FADH2 + trans,cis,cis-2,9,12-octadecatrienoyl-CoA  (peroxisome)
   Genes: ACOX1

15851. (reversible), EC 1.3.99.13, 1.3.3.6
   FADH2 + trans,cis,cis-2,9,12-octadecatrienoyl-CoA → FAD + linoleoyl-CoA  (peroxisome)
   Genes: ACOX1

15852. MAR03302, EC 4.2.1.17
   H2O + trans,cis,cis-2,9,12-octadecatrienoyl-CoA → (3S)-3-hydroxylinoleoyl-CoA  (peroxisome)
   Genes: HADHA and EHHADH and ECI1 and ECI2

15853. MAR03304, EC 1.1.1.35, 1.1.1.211
   (3S)-3-hydroxylinoleoyl-CoA + NAD+ → 3-oxolinoleoyl-CoA + H+ + NADH  (peroxisome)
   Genes: ACAA1 and EHHADH and HSD17B4

15854. MAR03305, EC 2.3.1.16
   3-oxolinoleoyl-CoA + CoA → acetyl-CoA + cis,cis-palmito-7,10-dienoyl-CoA  (peroxisome)
   Genes: ACAA1 and MYO5B

15855. Long-Chain-Fatty-Acid- Coenzyme A Ligase, EC 6.2.1.3
   ATP + CoA + linoleate → AMP + linoleoyl-CoA + PPi  (peroxisome)
   Genes: ACSL3

15856. Long-Chain-Fatty-Acid- Coenzyme A Ligase, EC 6.2.1.3
   ATP + CoA + linoleate → AMP + linoleoyl-CoA + PPi  (peroxisome)
   Genes: SLC27A2

15857. Long-Chain-Fatty-Acid- Coenzyme A Ligase, EC 6.2.1.3
   ATP + CoA + linoleate → AMP + linoleoyl-CoA + PPi  (peroxisome)
   Genes: ACSL1

15858. Long-Chain-Fatty-Acid- Coenzyme A Ligase, EC 6.2.1.3
   ATP + CoA + linoleate → AMP + linoleoyl-CoA + PPi  (peroxisome)
   Genes: ACSL6

15859. Long-Chain-Fatty-Acid- Coenzyme A Ligase, EC 6.2.1.3
   ATP + CoA + linoleate → AMP + linoleoyl-CoA + PPi  (peroxisome)
   Genes: ACSL5

15860. MAR02830, EC 2.3.1.7
   (9E)-octadecenoylcarnitine + CoA → (9E)-octadecenoyl-CoA + L-carnitine  (endoplasmic reticulum)
   Genes: CRAT

15861. MAR02834, EC 2.3.1.7
   (6Z,9Z)-octadecadienoylcarnitine + CoA → (6Z,9Z)-octadecadienoyl-CoA + L-carnitine  (endoplasmic reticulum)
   Genes: CRAT

15862. Arachidonate 5-Lipoxygenase, EC 1.13.11.34
   15(R)-HETE + O2 → (5S,6S)-epoxy-(15R)-hydroxy-ETE + H2O  (nucleus)
   Genes: ALOX5

15863. Steroid 21-Monooxygenase, EC 1.14.99.10
   allopregnanolone + H+ + NADH + O2 → 21-hydroxyallopregnanolone + H2O + NAD+  (endoplasmic reticulum)
   Genes: CYP21A2

15864. MAR03039
   H+ + NADH + O2 + 8-Dehydrocholesterol → H2O + NAD+ + 27Alpha-Hydroxy-8-Dehydrocholesterol  (cytosol)

15865. MAR03040
   H+ + NADH + O2 + 8-Dehydrocholesterol → H2O + NAD+ + 27Alpha-Hydroxy-8-Dehydrocholesterol  (mitochondria)
   Genes: CYP27A1

15866. MAR03053
   12,15,18,21-tetracosatetraenoyl-CoA + 11 CoA + 7 FAD + 11 H2O + 11 NAD+ → 12 acetyl-CoA + 7 FADH2 + 11 H+ + 11 NADH  (peroxisome)

15867. MAR03054
   (9Z,12Z,15Z,18Z,21Z)-tetracosapentaenoyl-CoA + 11 CoA + 6 FAD + 11 H2O + 11 NAD+ → 12 acetyl-CoA + 6 FADH2 + 11 H+ + 11 NADH  (peroxisome)

15868. MAR03055
   (9Z,12Z,15Z,18Z)-tetracosatetraenoyl-CoA + 11 CoA + 11 FAD + 11 H2O + 11 NAD+ → 12 acetyl-CoA + 11 FADH2 + 3 H+ + 11 NADH  (peroxisome)

15869. MAR03056
   10 CoA + 10 FAD + 10 H2O + 10 NAD+ + tricosanoyl-CoA → 10 acetyl-CoA + 10 FADH2 + 10 H+ + 10 NADH + propanoyl-CoA  (peroxisome)

15870. MAR03057_EXP_1, EC 1.3.3.6
   FAD + hexacosanoyl-CoA → (2E)-hexacosenoyl-CoA + FADH2  (peroxisome)
   Genes: ACOX3

15871. MAR03058, EC 4.2.1.17
   (2E)-hexacosenoyl-CoA + H2O → 3-hydroxyhexacosanoyl-CoA  (peroxisome)
   Genes: HADHA and EHHADH and ECI1 and ECI2

15872. MAR03059, EC 1.1.1.35, 1.1.1.211
   3-hydroxyhexacosanoyl-CoA + NAD+ → 3-oxohexacosanoyl-CoA + H+ + NADH  (peroxisome)
   Genes: ACAA1 and EHHADH and HSD17B4

15873. MAR03060, EC 2.3.1.16
   3-oxohexacosanoyl-CoA + CoA → acetyl-CoA + tetracosanoyl-CoA  (peroxisome)
   Genes: ACAA1 and MYO5B

15874. MAR03057_EXP_2, EC 1.3.3.6
   FAD + hexacosanoyl-CoA → (2E)-hexacosenoyl-CoA + FADH2  (peroxisome)
   Genes: ACOX1

15875. Quinine 3-Monooxygenase, EC 1.14.13.67
   H+ + NADPH + O2 + Diazepam → formaldehyde + H2O + NADP+ + Nordazepam  (cytosol)

15876. Quinine 3-Monooxygenase, EC 1.14.13.67
   H+ + NADPH + O2 + Diazepam → formaldehyde + H2O + NADP+ + Nordazepam  (endoplasmic reticulum)
   Genes: CYP3A4

15877. Galactosylceramide Sulfotransferase, EC 2.8.2.11
   PAPS + psychosine → H+ + PAP + psychosine sulfate  (Golgi apparatus)
   Genes: GAL3ST1

15878. Galactosylceramide Sulfotransferase, EC 2.8.2.11
   PAPS + Galactosyl Glucosyl Ceramide → lactosylceramide sulfate + PAP  (Golgi apparatus)
   Genes: GAL3ST1

15879. Alcohol Dehydrogenase (NADP+), EC 1.1.1.2
   H+ + NADPH + 1-Acylglycerone 3-Phosphate → NADP+ + Lysophosphatidic Acid  (cytosol)
   Genes: AKR1A1

15880. Long-Chain-Fatty-Acid- Coenzyme A Ligase, EC 6.2.1.3
   ATP + CoA + palmitolate → AMP + palmitoleoyl-CoA + PPi  (mitochondria)
   Genes: ACSL4

15881. Long-Chain-Fatty-Acid- Coenzyme A Ligase, EC 6.2.1.3
   ATP + CoA + palmitolate → AMP + palmitoleoyl-CoA + PPi  (mitochondria)
   Genes: ACSL3

15882. Long-Chain-Fatty-Acid- Coenzyme A Ligase, EC 6.2.1.3
   ATP + CoA + palmitolate → AMP + palmitoleoyl-CoA + PPi  (mitochondria)
   Genes: ACSL1

15883. Long-Chain-Fatty-Acid- Coenzyme A Ligase, EC 6.2.1.3
   ATP + CoA + palmitolate → AMP + palmitoleoyl-CoA + PPi  (mitochondria)
   Genes: ACSL6

15884. Long-Chain-Fatty-Acid- Coenzyme A Ligase, EC 6.2.1.3
   ATP + CoA + palmitolate → AMP + palmitoleoyl-CoA + PPi  (mitochondria)
   Genes: ACSL5

15885. Long-Chain-Fatty-Acid- Coenzyme A Ligase, EC 6.2.1.3
   ATP + CoA + palmitolate → AMP + palmitoleoyl-CoA + PPi  (peroxisome)
   Genes: ACSL4

15886. MAR03276_EXP_1, EC 1.3.99.3, 1.3.3.6
   FAD + palmitoleoyl-CoA → FADH2 + trans,cis-hexadeca-2,9-dienoyl-CoA  (peroxisome)
   Genes: ACOX3

15887. (reversible), EC 1.3.99.3, 1.3.3.6
   FADH2 + trans,cis-hexadeca-2,9-dienoyl-CoA → FAD + palmitoleoyl-CoA  (peroxisome)
   Genes: ACOX3

15888. MAR03276_EXP_2, EC 1.3.99.3, 1.3.3.6
   FAD + palmitoleoyl-CoA → FADH2 + trans,cis-hexadeca-2,9-dienoyl-CoA  (peroxisome)
   Genes: ACOX1

15889. (reversible), EC 1.3.99.3, 1.3.3.6
   FADH2 + trans,cis-hexadeca-2,9-dienoyl-CoA → FAD + palmitoleoyl-CoA  (peroxisome)
   Genes: ACOX1

15890. MAR03365, EC 4.2.1.17
   H2O + trans,cis-hexadeca-2,9-dienoyl-CoA → (S)-3-hydroxypalmitoleoyl-CoA  (peroxisome)
   Genes: HADHA and EHHADH and ECI1 and ECI2

15891. MAR03367, EC 1.1.1.35, 1.1.1.211
   (S)-3-hydroxypalmitoleoyl-CoA + NAD+ → 3-oxopalmitoleoyl-CoA + H+ + NADH  (peroxisome)
   Genes: ACAA1 and EHHADH and HSD17B4

15892. MAR03368, EC 2.3.1.16
   3-oxopalmitoleoyl-CoA + CoA → (7Z)-tetradecenoyl-CoA + acetyl-CoA  (peroxisome)
   Genes: ACAA1 and MYO5B

15893. MAR03289_EXP_1, EC 1.3.99.3, 1.3.3.6
   (7Z)-tetradecenoyl-CoA + FAD → FADH2 + trans,cis-myristo-2,7-dienoyl-CoA  (peroxisome)
   Genes: ACOX3

15894. (reversible), EC 1.3.99.3, 1.3.3.6
   FADH2 + trans,cis-myristo-2,7-dienoyl-CoA → (7Z)-tetradecenoyl-CoA + FAD  (peroxisome)
   Genes: ACOX3

15895. MAR03289_EXP_2, EC 1.3.99.3, 1.3.3.6
   (7Z)-tetradecenoyl-CoA + FAD → FADH2 + trans,cis-myristo-2,7-dienoyl-CoA  (peroxisome)
   Genes: ACOX1

15896. (reversible), EC 1.3.99.3, 1.3.3.6
   FADH2 + trans,cis-myristo-2,7-dienoyl-CoA → (7Z)-tetradecenoyl-CoA + FAD  (peroxisome)
   Genes: ACOX1

15897. MAR03370, EC 4.2.1.17
   H2O + trans,cis-myristo-2,7-dienoyl-CoA → cis-(3S)-hydroxytetradec-7-enoyl-CoA  (peroxisome)
   Genes: HADHA and EHHADH and ECI1 and ECI2

15898. MAR03372, EC 1.1.1.35, 1.1.1.211
   cis-(3S)-hydroxytetradec-7-enoyl-CoA + NAD+ → 3-oxomyrist-7-enoyl-CoA + H+ + NADH  (peroxisome)
   Genes: ACAA1 and EHHADH and HSD17B4

15899. MAR03373, EC 2.3.1.16
   3-oxomyrist-7-enoyl-CoA + CoA → (5Z)-dodecenoyl-CoA + acetyl-CoA  (peroxisome)
   Genes: ACAA1 and MYO5B

15900. Long-Chain-Fatty-Acid- Coenzyme A Ligase, EC 6.2.1.3
   ATP + CoA + palmitolate → AMP + palmitoleoyl-CoA + PPi  (peroxisome)
   Genes: ACSL3

15901. Long-Chain-Fatty-Acid- Coenzyme A Ligase, EC 6.2.1.3
   ATP + CoA + palmitolate → AMP + palmitoleoyl-CoA + PPi  (peroxisome)
   Genes: SLC27A2

15902. Long-Chain-Fatty-Acid- Coenzyme A Ligase, EC 6.2.1.3
   ATP + CoA + palmitolate → AMP + palmitoleoyl-CoA + PPi  (peroxisome)
   Genes: ACSL1

15903. Long-Chain-Fatty-Acid- Coenzyme A Ligase, EC 6.2.1.3
   ATP + CoA + palmitolate → AMP + palmitoleoyl-CoA + PPi  (peroxisome)
   Genes: ACSL6

15904. Long-Chain-Fatty-Acid- Coenzyme A Ligase, EC 6.2.1.3
   ATP + CoA + palmitolate → AMP + palmitoleoyl-CoA + PPi  (peroxisome)
   Genes: ACSL5

15905. 1-Phosphatidylinositol-4-Phosphate 5-Kinase, EC 2.7.1.68
   1-phosphatidyl-1D-myo-inositol-3-phosphate + ATP → ADP + H+ + phosphatidylinositol-3,5-bisphosphate  (Golgi apparatus)
   Genes: PIP5K1B

15906. 1-Phosphatidylinositol-4-Phosphate 5-Kinase, EC 2.7.1.68
   ATP + phosphatidylinositol-3,5-bisphosphate → ADP + H+ + phosphatidylinositol-3,4,5-trisphosphate  (Golgi apparatus)
   Genes: PIP5K1B

15907. 1-Phosphatidylinositol-4-Phosphate 5-Kinase, EC 2.7.1.68
   ATP + phosphatidylinositol-3,5-bisphosphate → ADP + H+ + phosphatidylinositol-3,4,5-trisphosphate  (Golgi apparatus)
   Genes: PIP5K1A

15908. 1-Phosphatidylinositol-4-Phosphate 5-Kinase, EC 2.7.1.68
   ATP + phosphatidylinositol-3,5-bisphosphate → ADP + H+ + phosphatidylinositol-3,4,5-trisphosphate  (Golgi apparatus)
   Genes: PIP5K1C

15909. 1-Phosphatidylinositol-4-Phosphate 5-Kinase, EC 2.7.1.68
   1-phosphatidyl-1D-myo-inositol-3-phosphate + ATP → ADP + H+ + phosphatidylinositol-3,5-bisphosphate  (Golgi apparatus)
   Genes: PIP5K1A

15910. 1-Phosphatidylinositol-4-Phosphate 5-Kinase, EC 2.7.1.68
   1-phosphatidyl-1D-myo-inositol-3-phosphate + ATP → ADP + H+ + phosphatidylinositol-3,5-bisphosphate  (Golgi apparatus)
   Genes: PIP5K1C

15911. MAR03326_EXP_1, EC 1.3.3.6
   FAD + hexacosenoyl-CoA → FADH2 + trans,cis-2,17-hexacosadienoyl-CoA  (peroxisome)
   Genes: ACOX3

15912. MAR03327, EC 4.2.1.17
   H2O + trans,cis-2,17-hexacosadienoyl-CoA → 3(S)-hydroxy-hexacosenoyl-CoA  (peroxisome)
   Genes: HADHA and EHHADH and ECI1 and ECI2

15913. MAR03328, EC 1.1.1.35, 1.1.1.211
   3(S)-hydroxy-hexacosenoyl-CoA + NAD+ → 3-oxo-hexacosenoyl-CoA + H+ + NADH  (peroxisome)
   Genes: ACAA1 and EHHADH and HSD17B4

15914. MAR03329, EC 2.3.1.16
   3-oxo-hexacosenoyl-CoA + CoA → (15Z)-tetracosenoyl-CoA + acetyl-CoA  (peroxisome)
   Genes: ACAA1 and MYO5B

15915. Beta Oxidation of Long Chain Fatty Acid, EC 4.2.1.74
   (15Z)-tetracosenoyl-CoA + 3 CoA + 3 FAD + 3 H2O + 3 NAD+ → 3 acetyl-CoA + 3 FADH2 + 3 H+ + 3 NADH + oleoyl-CoA  (peroxisome)
   Genes: ACAA1 and HSD17B4 and ACOX1

15916. MAR03342_EXP_1, EC 1.3.3.6
   FAD + oleoyl-CoA → FADH2 + trans,cis-octadeca-2,9-dienoyl-CoA  (peroxisome)
   Genes: ACOX3

15917. MAR03343, EC 4.2.1.17
   H2O + trans,cis-octadeca-2,9-dienoyl-CoA → (S)-3-hydroxyoleyleoyl-CoA  (peroxisome)
   Genes: HADHA and EHHADH and ECI1 and ECI2

15918. MAR03344, EC 1.1.1.35, 1.1.1.211
   (S)-3-hydroxyoleyleoyl-CoA + NAD+ → 3-oxooleoyl-CoA + H+ + NADH  (peroxisome)
   Genes: ACAA1 and EHHADH and HSD17B4

15919. MAR03345, EC 2.3.1.16
   3-oxooleoyl-CoA + CoA → 7-hexadecenoyl-CoA + acetyl-CoA  (peroxisome)
   Genes: ACAA1 and MYO5B

15920. MAR03346_EXP_1, EC 1.3.3.6
   7-hexadecenoyl-CoA + FAD → FADH2 + trans,cis-hexadeca-2,7-dienoyl-CoA  (peroxisome)
   Genes: ACOX3

15921. MAR03347, EC 4.2.1.17
   H2O + trans,cis-hexadeca-2,7-dienoyl-CoA → (S)-3-hydroxy-7-hexadecenoyl-CoA  (peroxisome)
   Genes: HADHA and EHHADH and ECI1 and ECI2

15922. MAR03348, EC 1.1.1.35, 1.1.1.211
   (S)-3-hydroxy-7-hexadecenoyl-CoA + NAD+ → 3-oxo-7-hexadecenoyl-CoA + H+ + NADH  (peroxisome)
   Genes: ACAA1 and EHHADH and HSD17B4

15923. MAR03349, EC 2.3.1.16
   3-oxo-7-hexadecenoyl-CoA + CoA → 5-tetradecenoyl-CoA + acetyl-CoA  (peroxisome)
   Genes: ACAA1 and MYO5B

15924. MAR03350_EXP_1, EC 1.3.3.6
   5-tetradecenoyl-CoA + FAD → FADH2 + trans,cis-myristo-2,5-dienoyl-CoA  (peroxisome)
   Genes: ACOX3

15925. MAR03351, EC 4.2.1.17
   H2O + trans,cis-myristo-2,5-dienoyl-CoA → cis-(3S)-hydroxytetradec-5-enoyl-CoA  (peroxisome)
   Genes: HADHA and EHHADH and ECI1 and ECI2

15926. MAR03352, EC 1.1.1.35, 1.1.1.211
   cis-(3S)-hydroxytetradec-5-enoyl-CoA + NAD+ → 3-oxomyrist-5-enoyl-CoA + H+ + NADH  (peroxisome)
   Genes: ACAA1 and EHHADH and HSD17B4

15927. MAR03353, EC 2.3.1.16
   3-oxomyrist-5-enoyl-CoA + CoA → (3Z)-dodecenoyl-CoA + acetyl-CoA  (peroxisome)
   Genes: ACAA1 and MYO5B

15928. MAR03350_EXP_2, EC 1.3.3.6
   5-tetradecenoyl-CoA + FAD → FADH2 + trans,cis-myristo-2,5-dienoyl-CoA  (peroxisome)
   Genes: ACOX1

15929. Fatty Acid Beta Xoidation (C14:1->C12:1), Peroxisomal
   5-tetradecenoyl-CoA + CoA + FAD + H2O + NAD+ → (3Z)-dodecenoyl-CoA + acetyl-CoA + FADH2 + H+ + NADH  (peroxisome)
   Genes: ACAA1 and EHHADH and HSD17B4 and ACOX1

15930. MAR03346_EXP_2, EC 1.3.3.6
   7-hexadecenoyl-CoA + FAD → FADH2 + trans,cis-hexadeca-2,7-dienoyl-CoA  (peroxisome)
   Genes: ACOX1

15931. Fatty Acid Beta Xoidation (C16:1->C14:1), Peroxisomal
   7-hexadecenoyl-CoA + CoA + FAD + H2O + NAD+ → 5-tetradecenoyl-CoA + acetyl-CoA + FADH2 + H+ + NADH  (peroxisome)
   Genes: ACAA1 and EHHADH and HSD17B4 and ACOX1

15932. MAR03342_EXP_2, EC 1.3.3.6
   FAD + oleoyl-CoA → FADH2 + trans,cis-octadeca-2,9-dienoyl-CoA  (peroxisome)
   Genes: ACOX1

15933. Beta Oxidation of Long Chain Fatty Acid, EC 4.2.1.74
   (15Z)-tetracosenoyl-CoA + 3 CoA + 3 FAD + 3 H2O + 3 NAD+ → 3 acetyl-CoA + 3 FADH2 + 3 H+ + 3 NADH + oleoyl-CoA  (peroxisome)
   Genes: ACAA1 and EHHADH and ACOX1

15934. MAR03330_EXP_1, EC 1.3.3.6
   (15Z)-tetracosenoyl-CoA + FAD → FADH2 + trans,cis-2,15-tetracosadienoyl-CoA  (peroxisome)
   Genes: ACOX3

15935. MAR03331, EC 4.2.1.17
   H2O + trans,cis-2,15-tetracosadienoyl-CoA → 3(S)-hydroxy-cis-15-tetracosaenoyl-CoA  (peroxisome)
   Genes: HADHA and EHHADH and ECI1 and ECI2

15936. MAR03332, EC 1.1.1.35, 1.1.1.211
   3(S)-hydroxy-cis-15-tetracosaenoyl-CoA + NAD+ → 3-oxo-cis-15-tetracosaenoyl-CoA + H+ + NADH  (peroxisome)
   Genes: ACAA1 and EHHADH and HSD17B4

15937. MAR03333, EC 2.3.1.16
   3-oxo-cis-15-tetracosaenoyl-CoA + CoA → (13Z)-docosenoyl-CoA + acetyl-CoA  (peroxisome)
   Genes: ACAA1 and MYO5B

15938. MAR03334_EXP_1, EC 1.3.3.6
   (13Z)-docosenoyl-CoA + FAD → FADH2 + trans,cis-2,13-docosadienoyl-CoA  (peroxisome)
   Genes: ACOX3

15939. MAR03335, EC 4.2.1.17
   H2O + trans,cis-2,13-docosadienoyl-CoA → 3(S)-hydroxy-13-cis-docosenoyl-CoA  (peroxisome)
   Genes: HADHA and EHHADH and ECI1 and ECI2

15940. MAR03336, EC 1.1.1.35, 1.1.1.211
   3(S)-hydroxy-13-cis-docosenoyl-CoA + NAD+ → 3-oxo-13cis-docosenoyl-CoA + H+ + NADH  (peroxisome)
   Genes: ACAA1 and EHHADH and HSD17B4

15941. MAR03337, EC 2.3.1.16
   3-oxo-13cis-docosenoyl-CoA + CoA → (11Z)-eicosenoyl-CoA + acetyl-CoA  (peroxisome)
   Genes: ACAA1 and MYO5B

15942. MAR03338_EXP_1, EC 1.3.3.6
   (11Z)-eicosenoyl-CoA + FAD → FADH2 + trans,cis-2,11-eicosadienoyl-CoA  (peroxisome)
   Genes: ACOX3

15943. MAR03339, EC 4.2.1.17
   H2O + trans,cis-2,11-eicosadienoyl-CoA → 3(S)-hydroxy-11-cis-eicosenoyl-CoA  (peroxisome)
   Genes: HADHA and EHHADH and ECI1 and ECI2

15944. MAR03340, EC 1.1.1.35, 1.1.1.211
   3(S)-hydroxy-11-cis-eicosenoyl-CoA + NAD+ → 3-oxo-11-cis-eicosenoyl-CoA + H+ + NADH  (peroxisome)
   Genes: ACAA1 and EHHADH and HSD17B4

15945. MAR03341, EC 2.3.1.16
   3-oxo-11-cis-eicosenoyl-CoA + CoA → acetyl-CoA + oleoyl-CoA  (peroxisome)
   Genes: ACAA1 and MYO5B

15946. MAR03338_EXP_2, EC 1.3.3.6
   (11Z)-eicosenoyl-CoA + FAD → FADH2 + trans,cis-2,11-eicosadienoyl-CoA  (peroxisome)
   Genes: ACOX1

15947. MAR03334_EXP_2, EC 1.3.3.6
   (13Z)-docosenoyl-CoA + FAD → FADH2 + trans,cis-2,13-docosadienoyl-CoA  (peroxisome)
   Genes: ACOX1

15948. MAR03330_EXP_2, EC 1.3.3.6
   (15Z)-tetracosenoyl-CoA + FAD → FADH2 + trans,cis-2,15-tetracosadienoyl-CoA  (peroxisome)
   Genes: ACOX1

15949. Fatty Acid Beta Oxidation (C24:1->C22:1), Peroxisomal
   (15Z)-tetracosenoyl-CoA + CoA + FAD + H2O + NAD+ → acetyl-CoA + FADH2 + H+ + NADH + 13-Docosenoyl Coenzyme A  (peroxisome)
   Genes: ACAA1 and EHHADH and HSD17B4 and ACOX1

15950. Fatty Acid Beta Oxidation (C22:1->C20:1), Peroxisomal
   CoA + FAD + H2O + NAD+ + 13-Docosenoyl Coenzyme A → acetyl-CoA + FADH2 + H+ + NADH + 11-Eicosenoyl Coenzyme A  (peroxisome)
   Genes: ACAA1 and EHHADH and HSD17B4 and ACOX1

15951. Fatty Acid Beta Xoidation (C20:1->C18:1), Peroxisomal
   CoA + FAD + H2O + NAD+ + 11-Eicosenoyl Coenzyme A → acetyl-CoA + FADH2 + H+ + NADH + 9-Octadecenoyl Coenzyme A  (peroxisome)
   Genes: ACAA1 and EHHADH and HSD17B4 and ACOX1

15952. Fatty Acid Beta Xoidation (C18:1->C16:1), Peroxisomal
   CoA + FAD + H2O + NAD+ + 9-Octadecenoyl Coenzyme A → 7-hexadecenoyl-CoA + acetyl-CoA + FADH2 + H+ + NADH  (peroxisome)
   Genes: ACAA1 and EHHADH and HSD17B4 and ACOX1

15953. MAR03326_EXP_2, EC 1.3.3.6
   FAD + hexacosenoyl-CoA → FADH2 + trans,cis-2,17-hexacosadienoyl-CoA  (peroxisome)
   Genes: ACOX1

15954. Alcohol Dehydrogenase (NADP+), EC 1.1.1.2
   alkyl-glycerone-3-phosphate + H+ + NADPH → NADP+ + 1-Alkyl-Sn-Glycerol 3-Phosphate  (cytosol)
   Genes: AKR1A1

15955. MAR03356_EXP_1, EC 1.3.3.6
   (13Z)-eicosenoyl-CoA + FAD → FADH2 + trans,cis-2,13-eicosadienoyl-CoA  (peroxisome)
   Genes: ACOX3

15956. MAR03357, EC 4.2.1.17
   H2O + trans,cis-2,13-eicosadienoyl-CoA → 3(S)-hydroxy-13-cis-eicosenoyl-CoA  (peroxisome)
   Genes: HADHA and EHHADH and ECI1 and ECI2

15957. MAR03358, EC 1.1.1.35, 1.1.1.211
   3(S)-hydroxy-13-cis-eicosenoyl-CoA + NAD+ → 3-oxo-13-cis-eicosenoyl-CoA + H+ + NADH  (peroxisome)
   Genes: ACAA1 and EHHADH and HSD17B4

15958. MAR03359, EC 2.3.1.16
   3-oxo-13-cis-eicosenoyl-CoA + CoA → acetyl-CoA + cis-vaccenoyl-CoA  (peroxisome)
   Genes: ACAA1 and MYO5B

15959. MAR03360_EXP_1, EC 1.3.3.6
   cis-vaccenoyl-CoA + FAD → FADH2 + trans,cis-octadeca-2,11-dienoyl-CoA  (peroxisome)
   Genes: ACOX3

15960. MAR03361, EC 4.2.1.17
   H2O + trans,cis-octadeca-2,11-dienoyl-CoA → (S)-3-hydroxy-11-cis-octadecenoyl-CoA  (peroxisome)
   Genes: HADHA and EHHADH and ECI1 and ECI2

15961. MAR03362, EC 1.1.1.35, 1.1.1.211
   (S)-3-hydroxy-11-cis-octadecenoyl-CoA + NAD+ → 3-oxo-11-cis-octadecenoyl-CoA + H+ + NADH  (peroxisome)
   Genes: ACAA1 and EHHADH and HSD17B4

15962. MAR03363, EC 2.3.1.16
   3-oxo-11-cis-octadecenoyl-CoA + CoA → acetyl-CoA + palmitoleoyl-CoA  (peroxisome)
   Genes: ACAA1 and MYO5B

15963. MAR03360_EXP_2, EC 1.3.3.6
   cis-vaccenoyl-CoA + FAD → FADH2 + trans,cis-octadeca-2,11-dienoyl-CoA  (peroxisome)
   Genes: ACOX1

15964. MAR03356_EXP_2, EC 1.3.3.6
   (13Z)-eicosenoyl-CoA + FAD → FADH2 + trans,cis-2,13-eicosadienoyl-CoA  (peroxisome)
   Genes: ACOX1

15965. Phytanate- Coenzyme A Ligase, EC 6.2.1.24
   ATP + CoA + (3S)-phytanic acid → AMP + PPi + 3(S)-Phytanoyl Coenzyme A  (cytosol)

15966. Phytanate- Coenzyme A Ligase, EC 6.2.1.24
   ATP + CoA + (3S)-phytanic acid → AMP + PPi + 3(S)-Phytanoyl Coenzyme A  (peroxisome)
   Genes: SLC27A2

15967. Phytanoyl Coenzyme A Dioxygenase, EC 1.14.11.18
   AKG + O2 + 3(S)-Phytanoyl Coenzyme A → CO2 + succinate + 3(S)-2-Hydroxyphytanoyl Coenzyme A  (peroxisome)
   Genes: PHYH

15968. MAR03385, EC 1.2.1.3
   3(S)-2-Hydroxyphytanoyl Coenzyme A → 2(S)-pristanal + formyl-CoA  (peroxisome)
   Genes: HACL1

15969. (reversible), EC 1.2.1.3
   2(S)-pristanal + formyl-CoA → 3(S)-2-Hydroxyphytanoyl Coenzyme A  (peroxisome)
   Genes: HACL1

15970. Long-Chain-Aldehyde Dehydrogenase, EC 1.2.1.48
   2(S)-pristanal + H2O + NAD+ → 2 H+ + NADH + (2S)-pristanic acid  (peroxisome)
   Genes: ALDH3A2

15971. Long-Chain-Aldehyde Dehydrogenase (reversible), EC 1.2.1.48
   2 H+ + NADH + (2S)-pristanic acid → 2(S)-pristanal + H2O + NAD+  (peroxisome)
   Genes: ALDH3A2

15972. Long-Chain-Fatty-Acid- Coenzyme A Ligase, EC 6.2.1.3
   ATP + CoA + (2S)-pristanic acid → (2S)-pristanoyl-CoA + AMP + PPi  (peroxisome)
   Genes: ACSL4

15973. (reversible), EC 5.1.99.4
   (2S)-pristanoyl-CoA → (2R)-pristanoyl-CoA  (peroxisome)
   Genes: AMACR

15974. MAR03491, EC 5.1.99.4
   (2R)-pristanoyl-CoA → (2S)-pristanoyl-CoA  (peroxisome)
   Genes: AMACR

15975. MAR03498_EXP_1, EC 1.3.3.6
   (2S)-pristanoyl-CoA + FAD → FADH2 + trans-2,3-dehydropristanoyl-CoA  (peroxisome)
   Genes: ACOX3

15976. MAR03501, EC 4.2.1.17
   H2O + trans-2,3-dehydropristanoyl-CoA → 3-hydroxypristanoyl-CoA  (peroxisome)
   Genes: HADHA and EHHADH and ECI1 and ECI2

15977. MAR03503, EC 1.1.1.35, 1.1.1.211
   3-hydroxypristanoyl-CoA + NAD+ → 3-ketopristanoyl-CoA + H+ + NADH  (peroxisome)
   Genes: ACAA1 and EHHADH and HSD17B4

15978. 4,8,12-trimethyltridecanoyl-CoA:propanoyl-CoA C2-4,8,12-trimethyltridecanoyltransferase, EC 2.3.1.154
   3-ketopristanoyl-CoA + CoA → 4,8,12-trimethyltridecanoyl-CoA + propanoyl-CoA  (peroxisome)
   Genes: ACAA1 and MYO5B

15979. MAR03506_EXP_1, EC 1.3.3.6
   4,8,12-trimethyltridecanoyl-CoA + FAD → (4R,8R,12R)-trimethyl-(2E)-tridecenoyl-CoA + FADH2  (peroxisome)
   Genes: ACOX3

15980. MAR03508, EC 4.2.1.17
   (4R,8R,12R)-trimethyl-(2E)-tridecenoyl-CoA + H2O → 3(R)-hydroxy-(4R,8R,12R)-trimethyl-tridecanoyl-CoA  (peroxisome)
   Genes: HADHA and EHHADH and ECI1 and ECI2

15981. MAR03509, EC 1.1.1.35, 1.1.1.211
   3(R)-hydroxy-(4R,8R,12R)-trimethyl-tridecanoyl-CoA + NAD+ → 3-oxo-(4R,8R,12R)-trimethyl-tridecanoyl-CoA + H+ + NADH  (peroxisome)
   Genes: ACAA1 and EHHADH and HSD17B4

15982. MAR03510, EC 2.3.1.16
   3-oxo-(4R,8R,12R)-trimethyl-tridecanoyl-CoA + CoA → (2R,6R,10R)-trimethyl-hendecanoyl-CoA + acetyl-CoA  (peroxisome)
   Genes: ACAA1 and MYO5B

15983. MAR03511, EC 5.1.99.4
   (2R,6R,10R)-trimethyl-hendecanoyl-CoA → (2S,6R,10R)-trimethyl-hendecanoyl-CoA  (peroxisome)
   Genes: AMACR

15984. MAR03512_EXP_1, EC 1.3.3.6
   (2S,6R,10R)-trimethyl-hendecanoyl-CoA + FAD → (2S,6R,10R)-trimethyl-(2E)-hendecenoyl-CoA + FADH2  (peroxisome)
   Genes: ACOX3

15985. MAR03513, EC 4.2.1.17
   (2S,6R,10R)-trimethyl-(2E)-hendecenoyl-CoA + H2O → 3(R)-hydroxy-(2S,6R,10)-trimethyl-hendecanoyl-CoA  (peroxisome)
   Genes: HADHA and EHHADH and ECI1 and ECI2

15986. MAR03514, EC 1.1.1.35, 1.1.1.211
   3(R)-hydroxy-(2S,6R,10)-trimethyl-hendecanoyl-CoA + NAD+ → 3-oxo-(2S,6R,10R)-trimethyl-hendecanoyl-CoA + H+ + NADH  (peroxisome)
   Genes: ACAA1 and EHHADH and HSD17B4

15987. MAR03515, EC 2.3.1.154
   3-oxo-(2S,6R,10R)-trimethyl-hendecanoyl-CoA + CoA → 4(R),8-dimethyl-nonanoyl-CoA + propanoyl-CoA  (peroxisome)
   Genes: ACAA1 and MYO5B

15988. MAR03512_EXP_2, EC 1.3.3.6
   (2S,6R,10R)-trimethyl-hendecanoyl-CoA + FAD → (2S,6R,10R)-trimethyl-(2E)-hendecenoyl-CoA + FADH2  (peroxisome)
   Genes: ACOX1

15989. MAR03506_EXP_2, EC 1.3.3.6
   4,8,12-trimethyltridecanoyl-CoA + FAD → (4R,8R,12R)-trimethyl-(2E)-tridecenoyl-CoA + FADH2  (peroxisome)
   Genes: ACOX1

15990. Fatty Acid Beta Oxidation (C13Br->C11Br), Peroxisomal
   4,8,12-trimethyltridecanoyl-CoA + CoA + FAD + H2O + NAD+ → acetyl-CoA + FADH2 + H+ + NADH + 2,6,10-Trimethyl Undecanoyl Coenzyme A  (peroxisome)
   Genes: ACAA1 and ACOX3 and EHHADH and HSD17B4

15991. Fatty Acid Beta Oxidation (C11Br->C9Br), Peroxisomal
   CoA + FAD + H2O + NAD+ + 2,6,10-Trimethyl Undecanoyl Coenzyme A → FADH2 + H+ + NADH + propanoyl-CoA + 4,8-Dimethylnonanoyl Coenzyme A  (peroxisome)
   Genes: ACAA1 and ACOX3 and EHHADH and HSD17B4

15992. MAR03498_EXP_2, EC 1.3.3.6
   (2S)-pristanoyl-CoA + FAD → FADH2 + trans-2,3-dehydropristanoyl-CoA  (peroxisome)
   Genes: ACOX1

15993. Long-Chain-Fatty-Acid- Coenzyme A Ligase, EC 6.2.1.3
   ATP + CoA + (2S)-pristanic acid → (2S)-pristanoyl-CoA + AMP + PPi  (peroxisome)
   Genes: ACSL5

15994. Long-Chain-Fatty-Acid- Coenzyme A Ligase, EC 6.2.1.3
   ATP + CoA + (2S)-pristanic acid → (2S)-pristanoyl-CoA + AMP + PPi  (peroxisome)
   Genes: ACSBG1